Polyprenyl Metabolism in an organism or community that the file does not name
Subsystem of SRR9220267.asm1 (Gibbons-Lab/2021_microbiome_course_data), a genome-scale metabolic model of an organism or community that the file does not name. It holds 6 reactions and 4 genes.
The model file names no subsystems; reactions are grouped by the subsystem or pathway that their identifiers have in BiGG, VMH, KEGG or MetaCyc, so a group may be only a fragment of its pathway.

1. HMEDS
   2-C-methyl-D-erythritol 2,4-cyclodiphosphate + 2 Reduced ferredoxin -> 2 Oxidized ferredoxin + H2O + Hmbpp c  (cytosol)
   Genes: k141_162_62

2. HMEDR
   2 H+ + Hmbpp c + NADH -> H2O + Isopentenyl diphosphate + NAD+  (cytosol)
   Genes: k141_302_82

3. Decaprenyl synthase (DPPS), EC 2.5.1.91
   Farnesyl diphosphate + 7 Isopentenyl diphosphate -> All trans Decaprenyl diphosphate + 7 Diphosphate  (cytosol)
   Genes: k141_32_39 or k141_68_36
   Rhea 27802, 27803; KEGG R09249; MetaNetX MNXR97778

4. Undecaprenyl-diphosphate synthase (UDPDPS)
   All trans Decaprenyl diphosphate + Isopentenyl diphosphate + H+ -> Diphosphate + Undecaprenyl diphosphate  (cytosol)
   Genes: k141_32_39
   MetaNetX MNXR105052

5. IPDPUDCT
   Geranylgeranyl diphosphate + 7 Isopentenyl diphosphate + H+ -> 7 Diphosphate + Undecaprenyl diphosphate  (cytosol)
   Genes: k141_32_39

6. 2C-methyl-D-erythritol 2,4 cyclodiphosphate dehydratase (MECDPDH)
   2-C-methyl-D-erythritol 2,4-cyclodiphosphate + H+ -> 1-hydroxy-2-methyl-2-(E)-butenyl 4-diphosphate + H2O  (cytosol)
   Genes: k141_162_62
   MetaNetX MNXR101447

Genes: k141_32_39, k141_68_36, k141_302_82, k141_162_62